A KEGG organism pathway
Organism: Canis lupus familiaris (dog) (Eukaryotes > Animals > Mammals > Carnivora) (part 4 of 14)
Genes are placed on KEGG's reference pathway by orthology. The organism may not use every step.

[Reaction sequence 32]
1. [Protein]-L-serine + UDP-N-acetyl-D-galactosamine <=> Tn antigen. UDP-N-acetyl-D-galactosamine + [Protein]-L-serine <=> UDP + Tn antigen (R05907, EC 2.4.1.41). Catalysed by polypeptide N-acetylgalactosaminyltransferase: GALNT2 (100682763), 102152620, GALNT12 (474777), GALNT15 (477056), GALNT13 (478753), GALNT3 (478774), GALNT1 (480161), GALNT16 (480370), GALNT11 (482809), GALNT14 (483025), GALNT18 (485390), GALNTL6 (486063), GALNT9 (486224), GALNT8 (486734), GALNT7 (486771), GALNT5 (488359), GALNT10 (489165), GALNT17 (489790), GALNT6 (607787), GALNTL5 (611040).
2. Tn antigen <=> Thomsen-Friedenreich antigen. UDP-D-galactose + Tn antigen <=> UDP + Thomsen-Friedenreich antigen (R05908, EC 2.4.1.122). Catalysed by glycoprotein-N-acetylgalactosamine 3-beta-galactosyltransferase: C1GALT1 (482314); C1GALT1-specific chaperone 1: C1GALT1C1 (100685864), C1GALT1C1L (106559390).
3. Thomsen-Friedenreich antigen <=> (Gal)1 (GalNAc)1 (GlcNAc)1 (Ser/Thr)1. UDP-N-acetyl-D-glucosamine + Thomsen-Friedenreich antigen <=> UDP + G00025 (R05912, EC 2.4.1.102). Catalysed by beta-1,3-galactosyl-O-glycosyl-glycoprotein beta-1,6-N-acetylglucosaminyltransferase: GCNT1 (484158); N-acetylglucosaminyltransferase 3, mucin type: GCNT3 (487578); beta-1,6-N-acetylglucosaminyltransferase 4: GCNT4 (488946).
4. From the product of step 1: Tn antigen <=> (GalNAc)1 (GlcNAc)1 (Ser/Thr)1. UDP-N-acetyl-D-glucosamine + Tn antigen <=> UDP + G00028 (R05909, EC 2.4.1.147). Catalysed by acetylgalactosaminyl-O-glycosyl-glycoprotein beta-1,3-N-acetylglucosaminyltransferase: B3GNT6 (485176).
5. (GalNAc)1 (GlcNAc)1 (Ser/Thr)1 <=> (GalNAc)1 (GlcNAc)2 (Ser/Thr)1. UDP-N-acetyl-D-glucosamine + G00028 <=> UDP + G00029 (R05915, EC 2.4.1.148). Catalysed by N-acetylglucosaminyltransferase 3, mucin type: GCNT3.
6. From the product of step 1: Tn antigen <=> (GalNAc)1 (GlcNAc)1 (Ser/Thr)1. UDP-N-acetyl-D-glucosamine + Tn antigen <=> UDP + G00031 (R05910, EC 2.4.1.102). Catalysed by beta-1,3-galactosyl-O-glycosyl-glycoprotein beta-1,6-N-acetylglucosaminyltransferase: GCNT1.

[Reaction sequence 33]
1. L-Tyrosine <=> 3-(4-Hydroxyphenyl)pyruvate. L-Tyrosine + 2-Oxoglutarate <=> 3-(4-Hydroxyphenyl)pyruvate + L-Glutamate (R00734, EC 2.6.1.1, 2.6.1.5). Catalysed by tyrosine aminotransferase: TAT; aspartate aminotransferase, cytoplasmic: GOT1L1 (475591), GOT1 (486834); aspartate aminotransferase, mitochondrial: GOT2 (478103). Alternatively: L-Tyrosine + H2O + Oxygen <=> 3-(4-Hydroxyphenyl)pyruvate + Ammonia + Hydrogen peroxide (R00729, EC 1.4.3.2). Catalysed by L-amino-acid oxidase: 482436, IL4I1 (484371).
2. 3-(4-Hydroxyphenyl)pyruvate <=> Homogentisate. 3-(4-Hydroxyphenyl)pyruvate + Oxygen <=> Homogentisate + CO2 (R02521, EC 1.13.11.27). Catalysed by 4-hydroxyphenylpyruvate dioxygenase: HPD (610778).
3. Homogentisate <=> 4-Maleylacetoacetate. Homogentisate + Oxygen <=> 4-Maleylacetoacetate (R02519, EC 1.13.11.5). Catalysed by homogentisate 1,2-dioxygenase: HGD (478578).
4. 4-Maleylacetoacetate <=> 4-Fumarylacetoacetate (R03181, EC 5.2.1.2). Catalysed by maleylacetoacetate isomerase: GSTZ1 (490806).
5. 4-Fumarylacetoacetate <=> Acetoacetate + Fumarate. Acetoacetate + Fumarate <=> 4-Fumarylacetoacetate + H2O (R01364, EC 3.7.1.2). Catalysed by fumarylacetoacetase: FAH (100855836).

[Reaction sequence 34]
1. GTP <=> Formamidopyrimidine nucleoside triphosphate. GTP + H2O <=> Formamidopyrimidine nucleoside triphosphate (R00428, EC 3.5.4.16). Catalysed by GTP cyclohydrolase IA: GCH1 (609393).
2. Formamidopyrimidine nucleoside triphosphate <=> 2,5-Diaminopyrimidine nucleoside triphosphate. Formamidopyrimidine nucleoside triphosphate + H2O <=> 2,5-Diaminopyrimidine nucleoside triphosphate + Formate (R05046, EC 3.5.4.16). Catalysed by GTP cyclohydrolase IA: GCH1.
3. 2,5-Diaminopyrimidine nucleoside triphosphate <=> 2,5-Diamino-6-(5'-triphosphoryl-3',4'-trihydroxy-2'-oxopentyl)-amino-4-oxopyrimidine (R05048, EC 3.5.4.16). Catalysed by GTP cyclohydrolase IA: GCH1.
4. 2,5-Diamino-6-(5'-triphosphoryl-3',4'-trihydroxy-2'-oxopentyl)-amino-4-oxopyrimidine <=> 7,8-Dihydroneopterin 3'-triphosphate. 7,8-Dihydroneopterin 3'-triphosphate + H2O <=> 2,5-Diamino-6-(5'-triphosphoryl-3',4'-trihydroxy-2'-oxopentyl)-amino-4-oxopyrimidine (R04639, EC 3.5.4.16). Catalysed by GTP cyclohydrolase IA: GCH1.
5. 7,8-Dihydroneopterin 3'-triphosphate <=> 6-Pyruvoyltetrahydropterin. 7,8-Dihydroneopterin 3'-triphosphate <=> 6-Pyruvoyltetrahydropterin + Triphosphate (R04286, EC 4.2.3.12). Catalysed by 6-pyruvoyltetrahydropterin/6-carboxytetrahydropterin synthase: PTS (611326).
6. 6-Pyruvoyltetrahydropterin <=> Tetrahydrobiopterin. Tetrahydrobiopterin + 2 NADP+ <=> 6-Pyruvoyltetrahydropterin + 2 NADPH + 2 H+ (R08208, EC 1.1.1.153). Catalysed by sepiapterin reductase: SPR (483118).

[Reaction sequence 35]
1. UDP <=> dUDP. Reaction R02018 (RRM1, RRM2B, RRM2), as in step 7 of reaction sequence 16.
2. dUDP <=> dUTP. Reaction R02331 (NME7, NME3, 102154109, 102155863, 102156116, NME6, NME1, NME2, 483943, NME4, AK9), as in step 8 of reaction sequence 16.
3. dUTP <=> dUMP. dUTP + H2O <=> dUMP + Diphosphate (R02100, EC 3.6.1.23). Catalysed by dUTP diphosphatase: DUT (609526).
4. dUMP <=> dTMP. dUMP + 5,10-Methylenetetrahydrofolate <=> Dihydrofolate + dTMP (R02101, EC 2.1.1.45). Catalysed by thymidylate synthase: TYMS (607417).
5. dTMP <=> dTDP. ATP + dTMP <=> ADP + dTDP (R02094, EC 2.7.4.9). Catalysed by dTMP kinase: DTYMK (119865989).
6. dTDP <=> dTTP. ATP + dTDP <=> ADP + dTTP (R02093, EC 2.7.4.6). Catalysed by nucleoside-diphosphate kinase: NME7, NME3, 102154109, 102155863, 102156116, NME6, NME1, NME2, 483943, NME4; adenylate/nucleoside-diphosphate kinase: AK9.

[Reaction sequence 36]
1. UDP-N-acetyl-alpha-D-glucosamine <=> N-Acetyl-D-mannosamine. UDP-N-acetyl-alpha-D-glucosamine + H2O <=> N-Acetyl-D-mannosamine + UDP (R00414, EC 3.2.1.183). Catalysed by bifunctional UDP-N-acetylglucosamine 2-epimerase / N-acetylmannosamine kinase: GNE (481607).
2. N-Acetyl-D-mannosamine <=> N-Acetyl-D-mannosamine 6-phosphate. ATP + N-Acetyl-D-mannosamine <=> ADP + N-Acetyl-D-mannosamine 6-phosphate (R02705, EC 2.7.1.60). Catalysed by bifunctional UDP-N-acetylglucosamine 2-epimerase / N-acetylmannosamine kinase: GNE.
3. N-Acetyl-D-mannosamine 6-phosphate <=> N-Acetylneuraminate 9-phosphate. N-Acetylneuraminate 9-phosphate + Orthophosphate <=> N-Acetyl-D-mannosamine 6-phosphate + Phosphoenolpyruvate + H2O (R04435, EC 2.5.1.56, 2.5.1.57). Catalysed by sialic acid synthase: NANS (481624).
4. N-Acetylneuraminate 9-phosphate <=> N-Acetylneuraminate. N-Acetylneuraminate 9-phosphate + H2O <=> N-Acetylneuraminate + Orthophosphate (R01805, EC 3.1.3.29). Catalysed by N-acylneuraminate-9-phosphatase: 483833, NANP (608182).
5. N-Acetylneuraminate <=> CMP-N-acetylneuraminate. CTP + N-Acetylneuraminate <=> Diphosphate + CMP-N-acetylneuraminate (R01117, EC 2.7.7.43). Catalysed by N-acylneuraminate/3-deoxy-D-glycero-D-galacto-nononate cytidylyltransferase: CMAS (477673).
6. CMP-N-acetylneuraminate <=> CMP-N-glycoloylneuraminate. CMP-N-acetylneuraminate + 2 Ferrocytochrome b5 + Oxygen + 2 H+ <=> CMP-N-glycoloylneuraminate + 2 Ferricytochrome b5 + H2O (R01115, EC 1.14.18.2). Catalysed by CMP-N-acetylneuraminate monooxygenase: CMAH (488248).

[Reaction sequence 37]
1. Pregnenolone <=> 17alpha-Hydroxypregnenolone. Reaction R03783 (CYP17A1), as in step 1 of reaction sequence 24.
2. 17alpha-Hydroxypregnenolone <=> Dehydroepiandrosterone. Reaction R08517 (CYP17A1), as in step 2 of reaction sequence 30.
3. Dehydroepiandrosterone <=> Androstenedione. Reaction R01837 (HSD3B2), as in step 3 of reaction sequence 30.
4. Androstenedione <=> Testosterone. Testosterone + NAD+ <=> Androstenedione + NADH + H+ (R01836, EC 1.1.1.239, 1.1.1.51). Catalysed by aldo-keto reductase family 1 member C3: AKR1C3; 17beta-estradiol 17-dehydrogenase / 3alpha(17beta)-hydroxysteroid dehydrogenase (NAD+): HSD17B2 (489690); 17beta-estradiol 17-dehydrogenase / all-trans-retinol dehydrogenase (NAD+) / 3alpha(17beta)-hydroxysteroid dehydrogenase (NAD+): HSD17B6; 17beta-estradiol 17-dehydrogenase / 3alpha(17beta)-hydroxysteroid dehydrogenase (NAD+) / 3-oxoacyl-[acyl-carrier protein] reductase alpha subunit: HSD17B8 (607895). Alternatively: Testosterone + NADP+ <=> Androstenedione + NADPH + H+ (R01838, EC 1.1.1.51, 1.1.1.64). Catalysed by aldo-keto reductase family 1 member C3: AKR1C3; testosterone 17beta-dehydrogenase (NADP+): HSD17B3.
5. Testosterone <=> Dihydrotestosterone. Dihydrotestosterone + NADP+ <=> Testosterone + NADPH + H+ (R02497, EC 1.3.1.22). Catalysed by 3-oxo-5-alpha-steroid 4-dehydrogenase 1: SRD5A1; 3-oxo-5-alpha-steroid 4-dehydrogenase 2: SRD5A2 (403715); 3-oxo-5-alpha-steroid 4-dehydrogenase 3 / polyprenol reductase: SRD5A3 (482155).

[Reaction sequence 38]
1. Progesterone <=> 17alpha-Hydroxyprogesterone. Progesterone + [Reduced NADPH---hemoprotein reductase] + Oxygen <=> 17alpha-Hydroxyprogesterone + [Oxidized NADPH---hemoprotein reductase] + H2O (R02211, EC 1.14.14.19). Catalysed by steroid 17alpha-monooxygenase / 17alpha-hydroxyprogesterone deacetylase: CYP17A1.
2. 17alpha-Hydroxyprogesterone <=> 11-Deoxycortisol. 17alpha-Hydroxyprogesterone + [Reduced NADPH---hemoprotein reductase] + Oxygen <=> 11-Deoxycortisol + [Oxidized NADPH---hemoprotein reductase] + H2O (R03326, EC 1.14.14.16). Catalysed by steroid 21-monooxygenase: CYP21A2 (415124).
3. 11-Deoxycortisol <=> Cortisol. 11-Deoxycortisol + 2 Reduced ferredoxin + Oxygen + 2 H+ <=> Cortisol + 2 Oxidized ferredoxin + H2O (R02843, EC 1.14.15.4). Catalysed by steroid 11beta-monooxygenase: CYP11B1 (482071).
4. Cortisol <=> Cortisone. Cortisol + NAD+ <=> Cortisone + NADH + H+ (R02834, EC 1.1.1.-). Catalysed by corticosteroid 11-beta-dehydrogenase isozyme 2: HSD11B2 (489758). Alternatively: Cortisol + NADP+ <=> Cortisone + NADPH + H+ (R02836, EC 1.1.1.146). Catalysed by corticosteroid 11-beta-dehydrogenase isozyme 1: HSD11B1 (449023), HSD11B1L (485027).

[Reaction sequence 39]
1. Ammonia <=> Carbamoyl phosphate. 2 ATP + Ammonia + CO2 + H2O <=> 2 ADP + Orthophosphate + Carbamoyl phosphate (R00149, EC 6.3.4.16). Catalysed by carbamoyl-phosphate synthase (ammonia): CPS1 (488506).
2. Carbamoyl phosphate + L-Ornithine <=> L-Citrulline. Carbamoyl phosphate + L-Ornithine <=> Orthophosphate + L-Citrulline (R01398, EC 2.1.3.3). Catalysed by ornithine carbamoyltransferase: OTC (480878).
3. L-Citrulline + L-Aspartate <=> N-(L-Arginino)succinate. ATP + L-Citrulline + L-Aspartate <=> AMP + Diphosphate + N-(L-Arginino)succinate (R01954, EC 6.3.4.5). Catalysed by argininosuccinate synthase: ASS1 (480693).
4. N-(L-Arginino)succinate <=> L-Arginine + Fumarate. N-(L-Arginino)succinate <=> Fumarate + L-Arginine (R01086, EC 4.3.2.1). Catalysed by argininosuccinate lyase: ASL (479704).
5. L-Arginine <=> L-Ornithine + Urea. L-Arginine + H2O <=> L-Ornithine + Urea (R00551, EC 3.5.3.1). Catalysed by arginase: ARG1 (474823), ARG2 (480364).

[Reaction sequence 40]
1. IMP <=> Xanthosine 5'-phosphate. IMP + NAD+ + H2O <=> Xanthosine 5'-phosphate + NADH + H+ (R01130, EC 1.1.1.205). Catalysed by IMP dehydrogenase: IMPDH1 (100856092), IMPDH2 (476630).
2. Xanthosine 5'-phosphate <=> GMP. ATP + Xanthosine 5'-phosphate + Ammonia <=> AMP + Diphosphate + GMP (R01230, EC 6.3.5.2). Catalysed by GMP synthase (glutamine-hydrolysing): GMPS (477123). Alternatively: ATP + Xanthosine 5'-phosphate + L-Glutamine + H2O <=> AMP + Diphosphate + GMP + L-Glutamate (R01231, EC 6.3.5.2). Catalysed by GMP synthase (glutamine-hydrolysing): GMPS.
3. GMP <=> GDP. ATP + GMP <=> ADP + GDP (R00332, EC 2.7.4.8). Catalysed by guanylate kinase: GUK1 (475178).
4. GDP <=> GTP. ATP + GDP <=> ADP + GTP (R00330, EC 2.7.4.6). Catalysed by nucleoside-diphosphate kinase: NME7, NME3, 102154109, 102155863, 102156116, NME6, NME1, NME2, 483943, NME4; adenylate/nucleoside-diphosphate kinase: AK9.

[Reaction sequence 41]
1. UMP <=> UDP. ATP + UMP <=> ADP + UDP (R00158, EC 2.7.4.14). Catalysed by UMP-CMP kinase: CMPK1 (610291); UMP-CMP kinase 2, mitochondrial: CMPK2 (608996).
2. UDP <=> UTP. ATP + UDP <=> ADP + UTP (R00156, EC 2.7.4.6). Catalysed by nucleoside-diphosphate kinase: NME7, NME3, 102154109, 102155863, 102156116, NME6, NME1, NME2, 483943, NME4; adenylate/nucleoside-diphosphate kinase: AK9.
3. UTP <=> CTP. ATP + UTP + Ammonia <=> ADP + Orthophosphate + CTP (R00571, EC 6.3.4.2). Catalysed by CTP synthase: CTPS1 (100687720), CTPS2 (480851). Alternatively: ATP + UTP + L-Glutamine + H2O <=> ADP + Orthophosphate + CTP + L-Glutamate (R00573, EC 6.3.4.2). Catalysed by CTP synthase: CTPS1, CTPS2.
4. CTP <=> CDP. ATP + CDP <=> ADP + CTP (R00570, EC 2.7.4.6). Catalysed by nucleoside-diphosphate kinase: NME7, NME3, 102154109, 102155863, 102156116, NME6, NME1, NME2, 483943, NME4; adenylate/nucleoside-diphosphate kinase: AK9.

[Reaction sequence 42]
1. Tetrahydrofolate <=> 5,10-Methylenetetrahydrofolate. 5,10-Methylenetetrahydrofolate + Glycine + H2O <=> Tetrahydrofolate + L-Serine (R00945, EC 2.1.2.1). Catalysed by glycine hydroxymethyltransferase: SHMT1 (489536), SHMT2 (607458).
2. 5,10-Methylenetetrahydrofolate <=> 5,10-Methenyltetrahydrofolate. 5,10-Methylenetetrahydrofolate + NADP+ <=> 5,10-Methenyltetrahydrofolate + NADPH (R01220, EC 1.5.1.5). Catalysed by methylenetetrahydrofolate dehydrogenase (NADP+) / methenyltetrahydrofolate cyclohydrolase / formyltetrahydrofolate synthetase: MTHFD1 (480352). Alternatively: 5,10-Methylenetetrahydrofolate + NAD+ <=> 5,10-Methenyltetrahydrofolate + NADH (R01218, EC 1.5.1.15). Catalysed by methylenetetrahydrofolate dehydrogenase(NAD+) / 5,10-methenyltetrahydrofolate cyclohydrolase: MTHFD2L (482197), MTHFD2 (483107).
3. 5,10-Methenyltetrahydrofolate <=> 10-Formyltetrahydrofolate. 5,10-Methenyltetrahydrofolate + H2O <=> 10-Formyltetrahydrofolate + H+ (R01655, EC 3.5.4.9). Catalysed by methylenetetrahydrofolate dehydrogenase (NADP+) / methenyltetrahydrofolate cyclohydrolase / formyltetrahydrofolate synthetase: MTHFD1; methylenetetrahydrofolate dehydrogenase(NAD+) / 5,10-methenyltetrahydrofolate cyclohydrolase: MTHFD2L, MTHFD2.
4. 10-Formyltetrahydrofolate <=> Tetrahydrofolate. Tetrahydrofolate + Formate + ATP <=> ADP + Orthophosphate + 10-Formyltetrahydrofolate (R00943, EC 6.3.4.3). Catalysed by methylenetetrahydrofolate dehydrogenase (NADP+) / methenyltetrahydrofolate cyclohydrolase / formyltetrahydrofolate synthetase: MTHFD1; monofunctional C1-tetrahydrofolate synthase, mitochondrial: MTHFD1L (476245).

[Reaction sequence 43]
1. L-Tyrosine <=> 3,4-Dihydroxy-L-phenylalanine. L-Tyrosine + Oxygen <=> 3,4-Dihydroxy-L-phenylalanine + H2O (R00731, EC 1.14.18.1). Catalysed by tyrosinase: TYR (403405). Alternatively: Tetrahydrobiopterin + L-Tyrosine + Oxygen <=> 3,4-Dihydroxy-L-phenylalanine + Dihydrobiopterin + H2O (R01815, EC 1.14.16.2). Catalysed by tyrosine 3-monooxygenase: TH (403444).
2. 3,4-Dihydroxy-L-phenylalanine <=> Dopamine. 3,4-Dihydroxy-L-phenylalanine <=> Dopamine + CO2 (R02080, EC 4.1.1.28). Catalysed by aromatic-L-amino-acid/L-tryptophan decarboxylase: DDC (606852).
3. Dopamine <=> L-Noradrenaline. Dopamine + 2 Ascorbate + Oxygen <=> L-Noradrenaline + 2 Monodehydroascorbate + H2O (R02535, EC 1.14.17.1). Catalysed by dopamine beta-monooxygenase: DBH (448806).
4. L-Noradrenaline <=> L-Adrenaline. S-Adenosyl-L-methionine + L-Noradrenaline <=> S-Adenosyl-L-homocysteine + L-Adrenaline (R02533, EC 2.1.1.28). Catalysed by phenylethanolamine N-methyltransferase: PNMT (491023).

[Reaction sequence 44]
1. Pantothenate <=> D-4'-Phosphopantothenate. ATP + Pantothenate <=> ADP + D-4'-Phosphopantothenate (R03018, EC 2.7.1.33). Catalysed by type II pantothenate kinase: PANK2 (477168), PANK1 (486790), PANK3 (489133).
2. D-4'-Phosphopantothenate <=> (R)-4'-Phosphopantothenoyl-L-cysteine. ATP + D-4'-Phosphopantothenate + L-Cysteine <=> AMP + Diphosphate + (R)-4'-Phosphopantothenoyl-L-cysteine (R04230, EC 6.3.2.51). Catalysed by phosphopantothenate---cysteine ligase (ATP): PPCS (475309).
3. (R)-4'-Phosphopantothenoyl-L-cysteine <=> Pantetheine 4'-phosphate. (R)-4'-Phosphopantothenoyl-L-cysteine <=> Pantetheine 4'-phosphate + CO2 (R03269, EC 4.1.1.36). Catalysed by phosphopantothenoylcysteine decarboxylase: PPCDC (487653).
4. Pantetheine 4'-phosphate <=> Dephospho-CoA. ATP + Pantetheine 4'-phosphate <=> Diphosphate + Dephospho-CoA (R03035, EC 2.7.7.3). Catalysed by phosphopantetheine adenylyltransferase / dephospho-CoA kinase: COASY (480517).
5. Dephospho-CoA <=> CoA. ATP + Dephospho-CoA <=> ADP + CoA (R00130, EC 2.7.1.24). Catalysed by phosphopantetheine adenylyltransferase / dephospho-CoA kinase: COASY.

[Reaction sequence 45]
1. Palmitoyl-CoA <=> 3-Dehydrosphinganine. Palmitoyl-CoA + L-Serine <=> 3-Dehydrosphinganine + CoA + CO2 (R01281, EC 2.3.1.50). Catalysed by serine palmitoyltransferase: SPTLC2 (480403), SPTLC1 (484192), SPTLC3 (485766).
2. 3-Dehydrosphinganine <=> Sphinganine. Sphinganine + NADP+ <=> 3-Dehydrosphinganine + NADPH + H+ (R02978, EC 1.1.1.102). Catalysed by 3-dehydrosphinganine reductase: KDSR (609655).
3. Sphinganine <=> Dihydroceramide. Acyl-CoA + Sphinganine <=> CoA + Dihydroceramide (R06517, EC 2.3.1.291, 2.3.1.297, 2.3.1.298, 2.3.1.299). Catalysed by sphingoid base N-stearoyltransferase: CERS1 (609789); sphingoid base N-palmitoyltransferase: CERS5 (477611), CERS6 (488387); very-long-chain ceramide synthase: CERS2 (483187), CERS4 (485008); very-long-chain ceramide synthase / ultra-long-chain ceramide synthase: CERS3 (607925).
4. Dihydroceramide <=> N-Acylsphingosine. Dihydroceramide + 2 Ferrocytochrome b5 + Oxygen + 2 H+ <=> N-Acylsphingosine + 2 Ferricytochrome b5 + 2 H2O (R06519, EC 1.14.19.17). Catalysed by sphingolipid 4-desaturase/C4-monooxygenase: DEGS1 (490395), DEGS2 (490854).
5. N-Acylsphingosine <=> Sphingosine. N-Acylsphingosine + H2O <=> Fatty acid + Sphingosine (R01494, EC 3.5.1.23). Catalysed by alkaline ceramidase: ACER2 (100856386), ACER1 (611739); acid ceramidase: ASAH1 (482897); neutral ceramidase: ASAH2 (486461).

[Reaction sequence 46]
1. (Glc)3 (GlcNAc)2 (Man)9 (Asn)1 <=> (Glc)2 (GlcNAc)2 (Man)9 (Asn)1. H2O + G00009 <=> beta-D-Glucose + G00171 (R05979, EC 3.2.1.106). Catalysed by mannosyl-oligosaccharide glucosidase: MOGS (483104).
2. (Glc)2 (GlcNAc)2 (Man)9 (Asn)1 <=> (Glc)1 (GlcNAc)2 (Man)9 (Asn)1. H2O + G00171 <=> D-Glucose + G00010 (R05980, EC 3.2.1.207). Catalysed by mannosyl-oligosaccharide alpha-1,3-glucosidase: GANAB (483784).
3. (Glc)1 (GlcNAc)2 (Man)9 (Asn)1 <=> (GlcNAc)2 (Man)9 (Asn)1. H2O + G00010 <=> D-Glucose + G00011 (R05981, EC 3.2.1.207). Catalysed by mannosyl-oligosaccharide alpha-1,3-glucosidase: GANAB.
4. (GlcNAc)2 (Man)9 (Asn)1 <=> (GlcNAc)2 (Man)8 (Asn)1. H2O + G00011 <=> D-Mannose + G10694 (R06722, EC 3.2.1.209). Catalysed by endoplasmic reticulum Man9GlcNAc2 1,2-alpha-mannosidase: 480667.
5. (GlcNAc)2 (Man)8 (Asn)1 <=> (GlcNAc)2 (Man)5 (Asn)1. G10694 + 3 H2O <=> G00012 + 3 D-Mannose (R12479, EC 3.2.1.113). Catalysed by mannosyl-oligosaccharide alpha-1,2-mannosidase: MAN1A1 (476275), MAN1C1 (478178), MAN1A2 (483141).

[Reaction sequence 47 (genes listed for only part of it)]
1. Keratan sulfate <=> (Gal)2 (GlcNAc)2 (S)3. Reaction R07805. No gene is listed for this step.
2. (Gal)2 (GlcNAc)2 (S)3 <=> (Gal)2 (GlcNAc)2 (S)2. G01945 + H2O <=> G01977 + Sulfate (R07806, EC 3.1.6.4). Catalysed by N-acetylgalactosamine-6-sulfatase: GALNS (489661).
3. (Gal)2 (GlcNAc)2 (S)2 <=> (Gal)1 (GlcNAc)2 (S)2. G01977 + H2O <=> G13073 + D-Galactose (R07807, EC 3.2.1.23). Catalysed by beta-galactosidase: GLB1 (403873).
4. (Gal)1 (GlcNAc)2 (S)2 <=> (Gal)1 (GlcNAc)2 (S)1. G13073 + H2O <=> G13074 + Sulfate (R07808, EC 3.1.6.14). Catalysed by N-acetylglucosamine-6-sulfatase: GNS.
5. (Gal)1 (GlcNAc)2 (S)1 <=> (Gal)1 (GlcNAc)1 (S)1. G13074 + H2O <=> G01391 + N-Acetyl-D-glucosamine (R07809, EC 3.2.1.52). Catalysed by hexosaminidase: HEXB (478100), HEXA (487633).
* Alternative to steps 4-5: (Gal)1 (GlcNAc)2 (S)2 <=> (Gal)1 (GlcNAc)1 (S)1. G13073 + H2O <=> G01391 + N-Acetyl-D-glucosamine 6-sulfate (R07810, EC 3.2.1.52). Catalysed by hexosaminidase: HEXB, HEXA.

[Reaction sequence 48]
1. GTP <=> (8S)-3',8-Cyclo-7,8-dihydroguanosine 5'-triphosphate. GTP + S-Adenosyl-L-methionine + Reduced acceptor <=> (8S)-3',8-Cyclo-7,8-dihydroguanosine 5'-triphosphate + 5'-Deoxyadenosine + L-Methionine + Acceptor (R09394, EC 4.1.99.22). Catalysed by GTP 3',8-cyclase / cyclic pyranopterin monophosphate synthase: MOCS1 (481784).
2. (8S)-3',8-Cyclo-7,8-dihydroguanosine 5'-triphosphate <=> Precursor Z. (8S)-3',8-Cyclo-7,8-dihydroguanosine 5'-triphosphate + H2O <=> Precursor Z + Diphosphate (R11372, EC 4.6.1.17). Catalysed by GTP 3',8-cyclase / cyclic pyranopterin monophosphate synthase: MOCS1.
3. Precursor Z <=> Molybdopterin. Precursor Z + 2 Thiocarboxy-[sulfur-carrier protein] <=> Molybdopterin + 2 Sulfur-carrier protein (R09395, EC 2.8.1.12). Catalysed by molybdopterin synthase catalytic subunit: MOCS2 (479337).
4. Molybdopterin <=> Adenylated molybdopterin. ATP + Molybdopterin <=> Diphosphate + Adenylated molybdopterin (R09726, EC 2.7.7.75). Catalysed by gephyrin: GPHN (490739).
5. Adenylated molybdopterin <=> Molybdoenzyme molybdenum cofactor. Adenylated molybdopterin + Molybdate <=> Molybdoenzyme molybdenum cofactor + AMP + H2O (R09735, EC 2.10.1.1). Catalysed by gephyrin: GPHN.

[Reaction sequence 49]
1. GMP <=> Guanosine. GMP + H2O <=> Guanosine + Orthophosphate (R01227, EC 3.1.3.5). Catalysed by 5'-nucleotidase: NT5C1B, 106559724, NT5C2, NT5C1A, NT5C, NT5M; 5'-nucleotidase: NT5E.
2. Guanosine <=> Guanine. Guanosine + Orthophosphate <=> Guanine + alpha-D-Ribose 1-phosphate (R02147, EC 2.4.2.1). Catalysed by purine-nucleoside phosphorylase: PNP; purine-nucleoside/S-methyl-5'-thioadenosine phosphorylase / adenosine deaminase: LACC1.
3. Guanine <=> Xanthine. Guanine + H2O <=> Xanthine + Ammonia (R01676, EC 3.5.4.3). Catalysed by guanine deaminase: GDA (484169).
4. Xanthine <=> Urate. Reaction R02103 (XDH), as in step 7 of reaction sequence 15. Alternatively: Reaction R02107 (XDH), as in step 7 of reaction sequence 15.

[Reaction sequence 50]
1. L-Tyrosine <=> 3-Iodo-L-tyrosine. Hydroiodic acid + 3-Iodo-L-tyrosine <=> Iodine + L-Tyrosine (R03539, EC 1.11.1.8). Catalysed by thyroid peroxidase: TPO (403521).
2. 3-Iodo-L-tyrosine <=> 3,5-Diiodo-L-tyrosine. Hydroiodic acid + 3,5-Diiodo-L-tyrosine <=> 3-Iodo-L-tyrosine + Iodine (R03973, EC 1.11.1.8). Catalysed by thyroid peroxidase: TPO.
3. 3,5-Diiodo-L-tyrosine <=> Triiodothyronine. 3-Iodo-L-tyrosine + 3,5-Diiodo-L-tyrosine + Hydrogen peroxide <=> Triiodothyronine + Dehydroalanine + 2 H2O (R03953, EC 1.11.1.8). Catalysed by thyroid peroxidase: TPO.
4. From the product of step 2: 3,5-Diiodo-L-tyrosine <=> Thyroxine. 2 3,5-Diiodo-L-tyrosine + Hydrogen peroxide <=> Thyroxine + Dehydroalanine + 2 H2O (R03208, EC 1.11.1.8). Catalysed by thyroid peroxidase: TPO.

[Reaction sequence 51]
1. L-Methionine <=> S-Adenosyl-L-methionine. Reaction R00177 (MAT2A, MAT2B, MAT1A), as in step 1 of reaction sequence 11.
2. S-Adenosyl-L-methionine <=> S-Adenosyl-L-homocysteine. S-Adenosyl-L-methionine + DNA cytosine <=> S-Adenosyl-L-homocysteine + 5-Methylcytosine in DNA (R04858, EC 2.1.1.37). Catalysed by DNA (cytosine-5)-methyltransferase 1: DNMT1 (476715); DNA (cytosine-5)-methyltransferase 3: DNMT3A (482996).
3. S-Adenosyl-L-homocysteine <=> L-Homocysteine. S-Adenosyl-L-homocysteine + H2O <=> Adenosine + L-Homocysteine (R00192, EC 3.13.2.1). Catalysed by adenosylhomocysteinase: AHCYL2 (475197), AHCY (477198), AHCYL1 (611790).
4. L-Serine + L-Homocysteine <=> L-Cystathionine. L-Serine + L-Homocysteine <=> L-Cystathionine + H2O (R01290, EC 4.2.1.22). Catalysed by cystathionine beta-synthase: CBS (611071).

[Reaction sequence 52]
1. IMP <=> N6-(1,2-Dicarboxyethyl)-AMP. GTP + IMP + L-Aspartate <=> GDP + Orthophosphate + N6-(1,2-Dicarboxyethyl)-AMP (R01135, EC 6.3.4.4). Catalysed by adenylosuccinate synthase: ADSS2 (480098), ADSS1 (612692).
2. N6-(1,2-Dicarboxyethyl)-AMP <=> AMP. N6-(1,2-Dicarboxyethyl)-AMP <=> Fumarate + AMP (R01083, EC 4.3.2.2). Catalysed by adenylosuccinate lyase: ADSL.
3. AMP => ADP. ATP + AMP <=> 2 ADP (R00127, EC 2.7.4.3). Catalysed by adenylate kinase: 102156938, AK2 (478145), AK7 (480429), AK8 (480689), AK1 (480712), AK4 (489554), AK5 (490204), 611724; adenylate kinase: AK6 (102314701); adenylate/nucleoside-diphosphate kinase: AK9. Alternatively: Nucleoside triphosphate + AMP <=> NDP + ADP (R00333, EC 2.7.4.10). Catalysed by nucleoside-triphosphate--adenylate kinase: 102152410, 102157398, AK3 (476342), 480491, 608853.
4. ADP <=> ATP. ATP + NDP <=> ADP + Nucleoside triphosphate (R00331, EC 2.7.4.6). Catalysed by nucleoside-diphosphate kinase: NME7, NME3, 102154109, 102155863, 102156116, NME6, NME1, NME2, 483943, NME4; adenylate/nucleoside-diphosphate kinase: AK9.

[Reaction sequence 53]
1. 1-Phosphatidyl-D-myo-inositol <=> 1-Phosphatidyl-1D-myo-inositol 4-phosphate. ATP + 1-Phosphatidyl-D-myo-inositol <=> ADP + 1-Phosphatidyl-1D-myo-inositol 4-phosphate (R03361, EC 2.7.1.67). Catalysed by phosphatidylinositol 4-kinase A: PI4KA (486443); phosphatidylinositol 4-kinase type 2: PI4K2B (100682913), PI4K2A (486824); phosphatidylinositol 4-kinase B: PI4KB (483196).
2. 1-Phosphatidyl-1D-myo-inositol 4-phosphate <=> 1-Phosphatidyl-D-myo-inositol 4,5-bisphosphate. ATP + 1-Phosphatidyl-1D-myo-inositol 4-phosphate <=> ADP + 1-Phosphatidyl-D-myo-inositol 4,5-bisphosphate (R03469, EC 2.7.1.68). Catalysed by 1-phosphatidylinositol-4-phosphate 5-kinase: PIP5K1A (475846), PIP5K1B (476331), PIP5K1C (485054); phosphatidylinositol-4-phosphate 5-kinase-like protein 1: PIP5KL1 (609122).
3. 1-Phosphatidyl-D-myo-inositol 4,5-bisphosphate <=> D-myo-Inositol 1,4,5-trisphosphate. 1-Phosphatidyl-D-myo-inositol 4,5-bisphosphate + H2O <=> D-myo-Inositol 1,4,5-trisphosphate + 1,2-Diacyl-sn-glycerol (R03435, EC 3.1.4.11). Catalysed by phosphatidylinositol phospholipase C, gamma-1: PLCG1 (485874); phosphatidylinositol phospholipase C, delta: PLCD4 (478910), PLCD1 (485586), PLCD3 (490929); phosphatidylinositol phospholipase C, beta: PLCB2 (100856190), PLCB3 (476034), PLCB4 (477160), PLCB1 (485773); phosphatidylinositol phospholipase C, gamma-2: PLCG2 (489692); phosphatidylinositol phospholipase C, epsilon: PLCE1 (486808); phosphatidylinositol phospholipase C, zeta: PLCZ1 (486657); phosphatidylinositol phospholipase C, eta: PLCH1 (100684810), PLCH2 (489613).
4. D-myo-Inositol 1,4,5-trisphosphate <=> 1D-myo-Inositol 1,3,4,5-tetrakisphosphate. ATP + D-myo-Inositol 1,4,5-trisphosphate <=> ADP + 1D-myo-Inositol 1,3,4,5-tetrakisphosphate (R03433, EC 2.7.1.127). Catalysed by 1D-myo-inositol-triphosphate 3-kinase: ITPKA (487507), ITPKB (490383), ITPKC (612489).

[Reaction sequence 54]
1. 1D-myo-Inositol 1,3,4,5-tetrakisphosphate <=> 1D-myo-Inositol 1,3,4-trisphosphate. 1D-myo-Inositol 1,3,4,5-tetrakisphosphate + H2O <=> 1D-myo-Inositol 1,3,4-trisphosphate + Orthophosphate (R03430, EC 3.1.3.56). Catalysed by inositol polyphosphate 5-phosphatase INPP5A: INPP5A (403937), INPP5K (480647), INPP5J (486360).
2. 1D-myo-Inositol 1,3,4-trisphosphate <=> D-myo-Inositol 3,4-bisphosphate. 1D-myo-Inositol 1,3,4-trisphosphate + H2O <=> D-myo-Inositol 3,4-bisphosphate + Orthophosphate (R03427, EC 3.1.3.57). Catalysed by inositol polyphosphate 1-phosphatase: INPP1 (478842).
3. D-myo-Inositol 3,4-bisphosphate <=> 1D-myo-Inositol 3-phosphate. D-myo-Inositol 3,4-bisphosphate + H2O <=> 1D-myo-Inositol 3-phosphate + Orthophosphate (R04372, EC 3.1.3.66). Catalysed by inositol polyphosphate-4-phosphatase: INPP4A (474563), INPP4B (476072).
4. 1D-myo-Inositol 3-phosphate <=> myo-Inositol. 1D-myo-Inositol 3-phosphate + H2O <=> myo-Inositol + Orthophosphate (R01187, EC 3.1.3.25). Catalysed by myo-inositol-1(or 4)-monophosphatase: IMPA1 (477925), IMPA2 (608801).

[Reaction sequence 55]
1. [Protein]-L-serine <=> (Xyl)1 (Ser)1. UDP-D-xylose + [Protein]-L-serine <=> UDP + G00154 (R05925, EC 2.4.2.26). Catalysed by protein xylosyltransferase: XYLT2 (493990), XYLT1 (494008).
2. (Xyl)1 (Ser)1 <=> (Gal)1 (Xyl)1 (Ser)1. UDP-D-galactose + G00154 <=> UDP + G00155 (R05926, EC 2.4.1.133). Catalysed by xylosylprotein 4-beta-galactosyltransferase: B4GALT7 (481445).
3. (Gal)1 (Xyl)1 (Ser)1 <=> (Gal)2 (Xyl)1 (Ser)1. UDP-D-galactose + G00155 <=> UDP + G00156 (R05927, EC 2.4.1.134). Catalysed by galactosylxylosylprotein 3-beta-galactosyltransferase: B3GALT6 (664717).
4. (Gal)2 (Xyl)1 (Ser)1 <=> (Gal)2 (GlcA)1 (Xyl)1 (Ser)1. UDP-D-glucuronate + G00156 <=> UDP + G00157 (R05928, EC 2.4.1.135). Catalysed by galactosylgalactosylxylosylprotein 3-beta-glucuronosyltransferase 3: B3GAT3 (483785).

[Reaction sequence 56]
1. L-Tryptophan <=> 5-Hydroxy-L-tryptophan. Tetrahydrobiopterin + L-Tryptophan + Oxygen <=> 5-Hydroxy-L-tryptophan + Dihydrobiopterin + H2O (R01814, EC 1.14.16.4). Catalysed by tryptophan 5-monooxygenase: TPH2 (481165), TPH1 (611956).
2. 5-Hydroxy-L-tryptophan <=> Serotonin. 5-Hydroxy-L-tryptophan <=> Serotonin + CO2 (R02701, EC 4.1.1.28). Catalysed by aromatic-L-amino-acid/L-tryptophan decarboxylase: DDC.
3. Serotonin <=> N-Acetylserotonin. Acetyl-CoA + Serotonin <=> CoA + N-Acetylserotonin (R02911, EC 2.3.1.87). Catalysed by arylalkylamine N-acetyltransferase: AANAT (483331).

This pathway is Metabolic pathways - Canis lupus familiaris (dog).
KEGG pathway cfa01100
